# De Novo Triacylglycerol Biosynthesis TG(18:1(11Z)/22:0/18:1(11Z)) (SMP0021744, PW022619)

Organism: Homo sapiens
Category: Metabolic

## Summary
A triglyceride (TG, triacylglycerol, TAG, or triacylglyceride) is an ester derived from glycerol and three fatty acids. Triglycerides are the main constituents of body fat in humans and other animals, as well as vegetable fat. They are also present in the blood to enable the bidirectional transference of adipose fat and blood glucose from the liver, and are a major component of human skin oils. (Wikipedia) De novo biosynthesis of triglycerides is also known as the phosphatidic acid pathway, and it is mainly associated with the liver and adipose tissue. All membrane-localized enzymes are coloured dark green in the image. First, dihydroxyacetone phosphate (or glycerone phosphate) from glycolysis is used by the cytosolic enzyme glycerol-3-phosphate dehydrogenase [NAD(+)] to synthesize sn-glycerol 3-phosphate. Second, the mitochondrial outer membrane enzyme glycerol-3-phosphate acyltransferase esterifies an acyl-group to the sn-1 position of sn-glycerol 3-phosphate to form 1-acyl-sn-glycerol 3-phosphate (lysophosphatidic acid or LPA). The next three steps are localized to the endoplasmic reticulum membrane. The enzyme 1-acyl-sn-glycerol-3-phosphate acyltransferase converts LPA into phosphatidic acid (1,2-diacyl-sn-glycerol 3-phosphate) by esterifying an acyl-group to the sn-2 position of the glycerol backbone. Next, magnesium-dependent phosphatidate phosphatase catalyzes the conversion of phosphatidic acid into diacylglycerol. Last, the enzyme diacylglycerol O-acyltransferase synthesizes triacylglycerol from diacylglycerol and a fatty acyl-CoA.

## Proteins
Glycerol-3-phosphate acyltransferase 1, mitochondrial (GPAM, Q9HCL2); Glycerol-3-phosphate dehydrogenase [NAD(+)], cytoplasmic (GPD1, P21695); 1-acyl-sn-glycerol-3-phosphate acyltransferase alpha (AGPAT1, Q99943); Diacylglycerol O-acyltransferase 1 (DGAT1, O75907); Phosphatidate phosphatase LPIN1 (LPIN1, Q14693)

## Metabolites
Coenzyme A; DG(18:1(11Z)/22:0/0:0); Dihydroxyacetone phosphate; Docosanoyl-CoA; Glycerol 3-phosphate; Hydrogen Ion; LPA(18:1(11Z)/0:0); NAD; NADH; PA(18:1(11Z)/22:0); Phosphate; TG(18:1(11Z)/22:0/18:1(11Z)); Water; cis-Vaccenoyl-CoA

## Steps
1. NADH + Dihydroxyacetone phosphate + Hydrogen Ion => NAD + Glycerol 3-phosphate; catalysed by Glycerol-3-phosphate dehydrogenase [NAD(+)], cytoplasmic (GPD1)
2. Glycerol 3-phosphate + cis-Vaccenoyl-CoA => Coenzyme A + LPA(18:1(11Z)/0:0); catalysed by Glycerol-3-phosphate acyltransferase 1, mitochondrial (GPAM)
3. Docosanoyl-CoA + LPA(18:1(11Z)/0:0) => Coenzyme A + PA(18:1(11Z)/22:0); catalysed by 1-acyl-sn-glycerol-3-phosphate acyltransferase alpha (AGPAT1)
4. PA(18:1(11Z)/22:0) + Water => DG(18:1(11Z)/22:0/0:0) + Phosphate; catalysed by Phosphatidate phosphatase LPIN1 (LPIN1)
5. DG(18:1(11Z)/22:0/0:0) + cis-Vaccenoyl-CoA => Coenzyme A + TG(18:1(11Z)/22:0/18:1(11Z)); catalysed by Diacylglycerol O-acyltransferase 1 (DGAT1)

## Linked pathways
Glycolysis via Dihydroxyacetone phosphate

## References
PMID 18238778, PMID 21873652, PMID 16214399, PMID 8944226, PMID 24549054, PMID 7772607, PMID 14702039, PMID 17974005